Glycolysis in Aureimonas ureilytica DSM 18598 NBRC 106430
Subsystem of EMBL GEMs Aureimonas ureilytica DSM 18598 NBRC 106430, a genome-scale metabolic model of Aureimonas ureilytica DSM 18598 NBRC 106430. It holds 3 reactions and 4 genes.
The model file names no subsystems; reactions are grouped by the subsystem or pathway that their identifiers have in BiGG, VMH, KEGG or MetaCyc, so a group may be only a fragment of its pathway.

- ATP + 2 H+ + 2-Dehydro-D-gluconate => ADP + 6-Phospho-2-dehydro-D-gluconate in the cytosol. Dehydrogluconokinase (EC 2.7.1.13), encoded by WP_019996807.1.
- Nicotinamide adenine dinucleotide phosphate - reduced + 6-Phospho-2-dehydro-D-gluconate <=> 6-Phospho-D-gluconate + 2 H+ + Nicotinamide adenine dinucleotide phosphate in the cytosol. Phosphogluconate 2 dehydrogenase (EC 1.1.1.43), encoded by WP_019996770.1.
- Flavin adenine dinucleotide oxidized [cytosol] + D-Gluconate [periplasm] <=> Flavin adenine dinucleotide reduced [cytosol] + 2-Dehydro-D-gluconate [periplasm]. GADktpp (EC 1.1.99.3), encoded by WP_019995299.1 and WP_019996983.1.

Genes: WP_019996807.1, WP_019995299.1, WP_019996983.1, WP_019996770.1